Generated by homology with MetaCyc database (JunGeng/Microbiota-D3): pyruvate fermentation to isobutanol (engineered)
Organism: Streptococcus mutans UA159
3 reactions and 5 genes.

reaction | equation | compartment | EC | gene rule | PMID
pyruvate:pyruvate acetaldehydetransferase (decarboxylating);alpha-acetolactate synthase;(S)-2-acetolactate synthase | H+ + 2 pyruvate → (S)-2-acetolactate + CO2 | system | 2.2.1.6 | NP_720696.1 or NP_720697.1 or NP_721805.1 | -
(R)-2,3-dihydroxy-3-methylbutanoate isomeroreductase;(2R)-2,3-dihydroxy-3-methylbutanoate:NADP+ oxidoreductase (isomerizing) | (S)-2-acetolactate + NADPH + H+ → (2R)-2,3-dihydroxy-3-methylbutanoate + NADP+ | system | 1.1.1.86 | NP_720698.1 | -
2,3-dihydroxy-isovalerate dehydratase;(R)-2,3-dihydroxy-3-methylbutanoate dehydratase | (2R)-2,3-dihydroxy-3-methylbutanoate → 3-methyl-2-oxobutanoate + H2O | system | 4.2.1.9 | NP_722414.1 | -

Genes: NP_722414.1, NP_720696.1, NP_720697.1, NP_721805.1, NP_720698.1